D-Alanine metabolism in Listeria monocytogenes serotype 1/2a str. 98-2035
Subsystem of 1196178.3 (emmamglass/PATHGENN), a genome-scale metabolic model of Listeria monocytogenes serotype 1/2a str. 98-2035. It holds 4 reactions and 7 genes.
The model file names no subsystems; reactions are grouped by the subsystem or pathway that their identifiers have in BiGG, VMH, KEGG or MetaCyc, so a group may be only a fragment of its pathway.
The model names genes by KEGG entries, such as lmn:LM5578_0966. These are probably homologs, not this organism's own genes.

reaction | equation | compartment | EC | gene rule | PMID
rxn38030_c: ALAR | L-Alanine <=> D-Alanine | cytosol | 5.1.1.1 | lmn:LM5578_0966 or rrs:RoseRS_2559 | -
rxn06227_c: D-Alanine:poly(ribitol phosphate) ligase (AMP-forming) | D-Alanine + (Ribitol phosphate)n + ATP <=> O-D-Alanyl-poly(ribitol phosphate) + PPi + AMP + H+ | cytosol | 6.1.1.13 | lmo:lmo0972 or lmt:LMRG_02073 | -
rxn38070_c: ALAALAr | ATP + 2 D-Alanine => ADP + Phosphate + H+ + Ala-Ala | cytosol | 6.3.2.4 | emt:CPZ25_010890 or lmn:LM5578_0934 | -
rxn27774_c: D-Alanine Aminotransferase | 2-Oxoglutarate + D-Alanine <=> Pyruvate + D-Glutamate | cytosol | 2.6.1.21 | lmn:LM5578_1766 | -